A KEGG organism pathway
Organism: Aeromonas hydrophila AH10 (Prokaryotes > Bacteria > other Gammaproteobacteria > Aeromonas)
Projected from a reference pathway through KEGG orthologs, so not all of it need apply to this organism.

Reactions:
D-Fructose 6-phosphate <=> D-Mannose 6-phosphate. D-Mannose 6-phosphate <=> D-Fructose 6-phosphate (R00772, EC 5.3.1.8). Catalysed by mannose-6-phosphate isomerase: VU14_15340.
D-Fructose => D-Fructose 6-phosphate. ATP + D-Fructose <=> ADP + D-Fructose 6-phosphate (R00760, EC 2.7.1.4). Catalysed by fructokinase: VU14_06775, VU14_18605.
D-Fructose 6-phosphate => D-Fructose 1,6-bisphosphate. ATP + D-Fructose 6-phosphate <=> ADP + D-Fructose 1,6-bisphosphate (R00756, EC 2.7.1.11). Catalysed by 6-phosphofructokinase 1: VU14_11960.
D-Fructose 1,6-bisphosphate => D-Fructose 6-phosphate. D-Fructose 1,6-bisphosphate + H2O <=> D-Fructose 6-phosphate + Orthophosphate (R00762, EC 3.1.3.11). Catalysed by fructose-1,6-bisphosphatase II: VU14_20160; fructose-1,6-bisphosphatase I: VU14_09635.
D-Fructose 1,6-bisphosphate <=> D-Glyceraldehyde 3-phosphate. D-Fructose 1,6-bisphosphate <=> Glycerone phosphate + D-Glyceraldehyde 3-phosphate (R01068, EC 4.1.2.13). Catalysed by fructose-bisphosphate aldolase, class II: VU14_18590.
D-Glyceraldehyde 3-phosphate <=> Glycerone phosphate (R01015, EC 5.3.1.1). Catalysed by triosephosphate isomerase (TIM): VU14_05125, VU14_11955.
D-Fructose 1-phosphate <=> Glycerone phosphate + D-Glyceraldehyde (R02568, EC 4.1.2.13). Catalysed by fructose-bisphosphate aldolase, class II: VU14_18590.
D-Fructose 1-phosphate => D-Fructose 1,6-bisphosphate. ATP + D-Fructose 1-phosphate <=> ADP + D-Fructose 1,6-bisphosphate (R13203, EC 2.7.1.56). Catalysed by 1-phosphofructokinase: fruK (VU14_11775).
D-Fructose => D-Fructose 1-phosphate. Protein N(pi)-phospho-L-histidine + D-Fructose <=> Protein histidine + D-Fructose 1-phosphate (R03232, EC 2.7.1.202). Catalysed by fructose PTS system EIIB component: VU14_15415; fructose PTS system EIIBC or EIIC component: VU14_11770.
D-Mannose => D-Mannose 6-phosphate. Protein N(pi)-phospho-L-histidine + D-Mannose <=> Protein histidine + D-Mannose 6-phosphate (R02630, EC 2.7.1.191). Catalysed by mannose PTS system EIIA component: VU14_11750; mannose PTS system EIIC component: VU14_11740.
D-Mannitol 1-phosphate <=> D-Fructose 6-phosphate. D-Mannitol 1-phosphate + NAD+ <=> D-Fructose 6-phosphate + NADH + H+ (R00758, EC 1.1.1.17). Catalysed by mannitol-1-phosphate 5-dehydrogenase: VU14_19745.
D-Mannitol 1-phosphate <=> Mannitol. D-Mannitol 1-phosphate + H2O <=> Mannitol + Orthophosphate (R02167, EC 3.1.3.22). Catalysed by mannitol-1-/sugar-/sorbitol-6-phosphatase: VU14_05485; mannitol-1-/sugar-/sorbitol-6-/2-deoxyglucose-6-phosphatase: VU14_09990.
Mannitol => D-Mannitol 1-phosphate. Protein N(pi)-phospho-L-histidine + Mannitol <=> Protein histidine + D-Mannitol 1-phosphate (R02704, EC 2.7.1.197). Catalysed by mannitol PTS system EIICBA or EIICB component: VU14_19740.

Name of this pathway: Fructose and mannose metabolism - Aeromonas hydrophila AH10
KEGG pathway ahi00051
Class: Metabolism > Carbohydrate metabolism
